ecModel of iML1515 (NBISweden/workshop_omics_integration): Reactions with no subsystem (part 8 of 15)
Organism: Escherichia coli str. K-12 substr. MG1655
3791 reactions and 1259 genes.

1456. Homoserine dehydrogenase (NADPH) (No2)
   1.1574e-05 prot_P00561 + pmet_HSDy => H+ + L-Aspartate 4-semialdehyde + NADPH  (cytosol)
   Genes: thrA

1457. Homoserine dehydrogenase (NADPH) (reversible) (No2)
   1.2302e-05 prot_P00561 + pmet_HSDy_REV => L-Homoserine + NADP  (cytosol)
   Genes: thrA

1458. Aspartate kinase (No2)
   pmet_ASPK + 4.8991e-06 prot_P00561 => ADP + 4-Phospho-L-aspartate  (cytosol)
   Genes: thrA

1459. Aspartate kinase (No3)
   pmet_ASPK + 4.8991e-06 prot_P08660 => ADP + 4-Phospho-L-aspartate  (cytosol)
   Genes: lysC

1460. L-asparaginase (No2)
   pmet_ASNN + 1.3041e-06 prot_P37595 => L-Aspartate + Ammonium  (cytosol)
   Genes: iaaA

1461. Tyrosine transaminase (reversible) (No2)
   2.3148e-07 prot_P04693 + pmet_TYRTA_REV => 2-Oxoglutarate + L-Tyrosine  (cytosol)
   Genes: tyrB

1462. Tyrosine transaminase (reversible) (No3)
   1.8519e-06 prot_P0AB80 + pmet_TYRTA_REV => 2-Oxoglutarate + L-Tyrosine  (cytosol)
   Genes: ilvE

1463. Tyrosine transaminase (No2)
   5.5556e-07 prot_P04693 + pmet_TYRTA => 3-(4-Hydroxyphenyl)pyruvate + L-Glutamate  (cytosol)
   Genes: tyrB

1464. Tyrosine transaminase (No3)
   0.00012626 prot_P0AB80 + pmet_TYRTA => 3-(4-Hydroxyphenyl)pyruvate + L-Glutamate  (cytosol)
   Genes: ilvE

1465. Aspartate transaminase (reversible) (No2)
   4.1459e-07 prot_P04693 + pmet_ASPTA_REV => 2-Oxoglutarate + L-Aspartate  (cytosol)
   Genes: tyrB

1466. L-Lactate dehydrogenase (menaquinone) (No2)
   pmet_L_LACD3 + 5.9102e-05 prot_P33232 => Menaquinol 8 + Pyruvate  (cytosol)
   Genes: lldD

1467. L-Lactate dehydrogenase (ubiquinone) (arm)
   Ubiquinone-8 + L-Lactate => pmet_L_LACD2  (cytosol)
   Genes: (ykgE and ykgG and ykgF) or lldD

1468. L-Lactate dehydrogenase (ubiquinone) (No1)
   5.9102e-05 prot_P77252 + 5.9102e-05 prot_P77433 + 5.9102e-05 prot_P77536 + pmet_L_LACD2 => Ubiquinol-8 + Pyruvate  (cytosol)
   Genes: ykgE and ykgG and ykgF

1469. L-Lactate dehydrogenase (ubiquinone) (No2)
   5.9102e-05 prot_P33232 + pmet_L_LACD2 => Ubiquinol-8 + Pyruvate  (cytosol)
   Genes: lldD

1470. Lacaldehyde reductase (S-propane-1,2-diol forming) (No1)
   H+ + L-Lactaldehyde + NADPH + 5.3419e-06 prot_P75691 => NADP + (S)-Propane-1,2-diol  (cytosol)
   Genes: yahK

1471. L-rhamnonate dehydratase (reversible) (No1)
   2-dehydro-3-deoxy-L-rhamnonate + H2O + 8.6806e-05 prot_P77215 => L-rhamnonate  (cytosol)
   Genes: rhmD

1472. L-rhamnonate dehydratase (No1)
   L-rhamnonate + 8.6806e-05 prot_P77215 => 2-dehydro-3-deoxy-L-rhamnonate + H2O  (cytosol)
   Genes: rhmD

1473. D-alanine-D-alanine ligase (reversible) (arm)
   ATP + 2 D-Alanine => pmet_ALAALAr  (cytosol)
   Genes: ddlA or ddlB

1474. D-alanine-D-alanine ligase (reversible) (No1)
   pmet_ALAALAr + 1.7806e-05 prot_P0A6J8 => H+ + ADP + Phosphate + D-Alanyl-D-alanine  (cytosol)
   Genes: ddlA

1475. D-alanine-D-alanine dipeptidase (No1)
   H2O + D-Alanyl-D-alanine + 3.5251e-07 prot_P77790 => 2 D-Alanine  (cytosol)
   Genes: ddpX

1476. Alanine racemase (reversible) (arm)
   D-Alanine => pmet_ALAR_REV  (cytosol)
   Genes: dadX or alr

1477. Alanine racemase (reversible) (No1)
   3.6468e-05 prot_P29012 + pmet_ALAR_REV => L-Alanine  (cytosol)
   Genes: dadX

1478. Alanine racemase (reversible) (No2)
   3.6468e-05 prot_P0A6B4 + pmet_ALAR_REV => L-Alanine  (cytosol)
   Genes: alr

1479. D-alanine-D-alanine ligase (reversible) (reversible) (arm)
   H+ + ADP + Phosphate + D-Alanyl-D-alanine => pmet_ALAALAr_REV  (cytosol)
   Genes: ddlA or ddlB

1480. D-alanine-D-alanine ligase (reversible) (reversible) (No1)
   8.9031e-06 prot_P0A6J8 + pmet_ALAALAr_REV => ATP + 2 D-Alanine  (cytosol)
   Genes: ddlA

1481. D-alanine-D-alanine ligase (reversible) (reversible) (No2)
   8.9031e-06 prot_P07862 + pmet_ALAALAr_REV => ATP + 2 D-Alanine  (cytosol)
   Genes: ddlB

1482. D-alanine-D-alanine ligase (reversible) (No2)
   pmet_ALAALAr + 1.7806e-05 prot_P07862 => H+ + ADP + Phosphate + D-Alanyl-D-alanine  (cytosol)
   Genes: ddlB

1483. Alanine racemase (No2)
   pmet_ALAR + 3.9168e-06 prot_P0A6B4 => D-Alanine  (cytosol)
   Genes: alr

1484. Alanine transaminase (No2)
   4.3403e-07 prot_P0A825 + pmet_ALATA_L2 => Pyridoxamine 5'-phosphate + Pyruvate  (cytosol)
   Genes: glyA

1485. Pyridoxal 5-phosphate phosphatase (arm)
   Pyridoxal 5'-phosphate + H2O => pmet_PYDXPP  (cytosol)
   Genes: ybhA or cof or yigL or umpH

1486. Pyridoxal 5-phosphate phosphatase (No1)
   pmet_PYDXPP + 1.4318e-05 prot_P21829 => Phosphate + Pyridoxal  (cytosol)
   Genes: ybhA

1487. Pyridoxal kinase (arm)
   ATP + Pyridoxal => pmet_PYDXK  (cytosol)
   Genes: pdxK or pdxY

1488. Pyridoxal kinase (No1)
   0.00012077 prot_P40191 + pmet_PYDXK => H+ + Pyridoxal 5'-phosphate + ADP  (cytosol)
   Genes: pdxK

1489. Pyridoxal kinase (No2)
   pmet_PYDXK + 0.00012077 prot_P77150 => H+ + Pyridoxal 5'-phosphate + ADP  (cytosol)
   Genes: pdxY

1490. Pyridoxal 5-phosphate phosphatase (No2)
   1.8618e-07 prot_P46891 + pmet_PYDXPP => Phosphate + Pyridoxal  (cytosol)
   Genes: cof

1491. Pyridoxal 5-phosphate phosphatase (No3)
   pmet_PYDXPP + 1.4318e-05 prot_P27848 => Phosphate + Pyridoxal  (cytosol)
   Genes: yigL

1492. Pyridoxal 5-phosphate phosphatase (No4)
   3.6695e-07 prot_P0AF24 + pmet_PYDXPP => Phosphate + Pyridoxal  (cytosol)
   Genes: umpH

1493. D-alanine transaminase (No2)
   pmet_ALATA_D2 + 7.8247e-05 prot_P75823 => Pyridoxamine 5'-phosphate + Pyruvate  (cytosol)
   Genes: ltaE

1494. 4-hydroxy-L-threonine aldolase (No1)
   4-Hydroxy-L-threonine + 7.8247e-05 prot_P75823 => Glycine + Glycolaldehyde  (cytosol)
   Genes: ltaE

1495. 2-dehydro-3-deoxy-D-arabinonate Aldolase (No2)
   pmet_2DDARAA + 1.0404e-05 prot_P75682 => Pyruvate + Glycolaldehyde  (cytosol)
   Genes: yagE

1496. D-xylonate dehydratase (reversible) (arm)
   H2O + 2-dehydro-3-deoxy-D-arabinonate => pmet_DXYLTD_REV  (cytosol)
   Genes: yagF or yjhG

1497. D-xylonate dehydratase (reversible) (No1)
   4.4563e-05 prot_P77596 + pmet_DXYLTD_REV => D-Xylonate  (cytosol)
   Genes: yagF

1498. D-xylonate dehydratase (arm)
   D-Xylonate => pmet_DXYLTD  (cytosol)
   Genes: yagF or yjhG

1499. D-xylonate dehydratase (No1)
   pmet_DXYLTD + 4.4563e-05 prot_P77596 => H2O + 2-dehydro-3-deoxy-D-arabinonate  (cytosol)
   Genes: yagF

1500. D-xylonate dehydratase (No2)
   pmet_DXYLTD + 4.4563e-05 prot_P39358 => H2O + 2-dehydro-3-deoxy-D-arabinonate  (cytosol)
   Genes: yjhG

1501. D-xylonate dehydratase (reversible) (No2)
   4.4563e-05 prot_P39358 + pmet_DXYLTD_REV => D-Xylonate  (cytosol)
   Genes: yjhG

1502. 2-dehydro-3-deoxy-D-arabinonate Aldolase (reversible) (No2)
   1.0404e-05 prot_P75682 + pmet_2DDARAA_REV => 2-dehydro-3-deoxy-D-arabinonate  (cytosol)
   Genes: yagE

1503. FMN reductase (No2)
   0.0016534 prot_P0AEN1 + pmet_FMNRx2 => NADP + Reduced FMN  (cytosol)
   Genes: fre

1504. FMN reductase (No3)
   pmet_FMNRx2 + 5.9354e-07 prot_P17846 + 5.9354e-07 prot_P38038 => NADP + Reduced FMN  (cytosol)
   Genes: cysJ and cysI

1505. Transketolase (reversible) (No2)
   2.2806e-06 prot_P33570 + pmet_TKT2_REV => D-Xylulose 5-phosphate + D-Erythrose 4-phosphate  (cytosol)
   Genes: tktB

1506. Nucleoside triphosphate pyrophosphorylase (utp) (arm)
   UTP + H2O => pmet_NTPP8  (cytosol)
   Genes: mazG or yhdE

1507. Nucleoside triphosphate pyrophosphorylase (utp) (No1)
   0.0046296 prot_P0AEY3 + pmet_NTPP8 => H+ + UMP C9H11N2O9P + Diphosphate  (cytosol)
   Genes: mazG

1508. Nucleoside triphosphate pyrophosphorylase (utp) (No2)
   0.0046296 prot_P25536 + pmet_NTPP8 => H+ + UMP C9H11N2O9P + Diphosphate  (cytosol)
   Genes: yhdE

1509. Nucleoside-diphosphate kinase (ATP:UDP) (reversible) (arm)
   ADP + UTP => pmet_NDPK2_REV  (cytosol)
   Genes: adk or ndk

1510. Nucleoside-diphosphate kinase (ATP:UDP) (reversible) (No1)
   3.5476e-07 prot_P69441 + pmet_NDPK2_REV => ATP + UDP C9H11N2O12P2  (cytosol)
   Genes: adk

1511. Nucleoside-diphosphate kinase (ATP:UDP) (reversible) (No2)
   1.0522e-06 prot_P0A763 + pmet_NDPK2_REV => ATP + UDP C9H11N2O12P2  (cytosol)
   Genes: ndk

1512. Transketolase (reversible) (No2)
   2.2806e-06 prot_P33570 + pmet_TKT1_REV => Alpha-D-Ribose 5-phosphate + D-Xylulose 5-phosphate  (cytosol)
   Genes: tktB

1513. Phosphofructokinase (s7p) (No1)
   ATP + Sedoheptulose 7-phosphate + 4.4803e-06 prot_P0A796 => H+ + ADP + Sedoheptulose 1,7-bisphosphate  (cytosol)
   Genes: pfkA

1514. Sedoheptulose 7-phosphate isomerase (No1)
   Sedoheptulose 7-phosphate + 0.00063131 prot_P63224 => D-Glycero-D-manno-heptose 7-phosphate  (cytosol)
   Genes: gmhA

1515. D-glycero-D-manno-heptose 7-phosphate kinase (No1)
   ATP + D-Glycero-D-manno-heptose 7-phosphate + 7.5075e-07 prot_P76658 => H+ + ADP + D-Glycero-D-manno-heptose 1,7-bisphosphate  (cytosol)
   Genes: hldE

1516. D-glycero-D-manno-heptose 1,7-bisphosphate phosphatase (No1)
   H2O + D-Glycero-D-manno-heptose 1,7-bisphosphate + 7.7809e-06 prot_P63228 => Phosphate + D-Glycero-D-manno-heptose 1-phosphate  (cytosol)
   Genes: gmhB

1517. D-glycero-D-manno-hepose 1-phosphate adenyltransferase (No1)
   H+ + ATP + D-Glycero-D-manno-heptose 1-phosphate + 7.5075e-07 prot_P76658 => Diphosphate + ADP-D-glycero-D-manno-heptose  (cytosol)
   Genes: hldE

1518. ADP-D-glycero-D-manno-heptose epimerase (No1)
   ADP-D-glycero-D-manno-heptose + 2.6838e-05 prot_P67910 => ADP-L-glycero-D-manno-heptose  (cytosol)
   Genes: rfaD

1519. Heptosyltransferase I (LPS core synthesis) (No1)
   ADP-L-glycero-D-manno-heptose + KDO(2)-lipid (A) + 2.9804e-08 prot_P24173 => H+ + Heptosyl-kdo2-lipidA + ADP  (cytosol)
   Genes: waaC

1520. Heptosyltransferase II (LPS core synthesis) (No1)
   ADP-L-glycero-D-manno-heptose + Heptosyl-kdo2-lipidA + 2.9804e-08 prot_P37692 => H+ + ADP + Heptosyl-heptosyl-kdo2-lipidA  (cytosol)
   Genes: waaF

1521. LPS heptose kinase I (LPS core synthesis) (No1)
   Heptosyl-heptosyl-kdo2-lipidA + ATP + 4.4803e-06 prot_P25741 => H+ + Phospho-heptosyl-heptosyl-kdo2-lipidA + ADP  (cytosol)
   Genes: waaP

1522. Heptosyltransferase III (LPS core synthesis) (No1)
   ADP-L-glycero-D-manno-heptose + Phospho-heptosyl-heptosyl-kdo2-lipidA + 2.9804e-08 prot_P25742 => H+ + Heptosyl-phospho-heptosyl-heptosyl-kdo2-lipidA + ADP  (cytosol)
   Genes: waaQ

1523. LPS heptose kinase II (LPS core synthesis) (No1)
   Heptosyl-phospho-heptosyl-heptosyl-kdo2-lipidA + ATP + 4.4803e-06 prot_P27240 => H+ + Phospho-heptosyl-phospho-heptosyl-heptosyl-kdo2-lipidA + ADP  (cytosol)
   Genes: waaY

1524. Transaldolase (reversible) (No2)
   1.213e-05 prot_P0A867 + pmet_TALA_REV => Glyceraldehyde 3-phosphate + Sedoheptulose 7-phosphate  (cytosol)
   Genes: talA

1525. Sorbitol-6-phosphate dehydrogenase (reversible) (No1)
   H+ + D-Fructose 6-phosphate + NADH + 7.9139e-07 prot_P05707 => NAD+ + D-Sorbitol 6-phosphate  (cytosol)
   Genes: srlD

1526. Sorbitol-6-phosphate dehydrogenase (No1)
   NAD+ + D-Sorbitol 6-phosphate + 7.9139e-07 prot_P05707 => H+ + D-Fructose 6-phosphate + NADH  (cytosol)
   Genes: srlD

1527. Mannitol-1-phosphate 5-dehydrogenase (reversible) (No1)
   H+ + D-Fructose 6-phosphate + NADH + 2.1044e-06 prot_P09424 => NAD+ + D-Mannitol 1-phosphate  (cytosol)
   Genes: mtlD

1528. Mannitol-1-phosphate 5-dehydrogenase (No1)
   NAD+ + D-Mannitol 1-phosphate + 2.6205e-05 prot_P09424 => H+ + D-Fructose 6-phosphate + NADH  (cytosol)
   Genes: mtlD

1529. Allulose 6-phosphate epimerase (reversible) (No1)
   D-Fructose 6-phosphate + 1.2626e-08 prot_P32719 => Allulose 6-phosphate  (cytosol)
   Genes: alsE

1530. Allulose 6-phosphate epimerase (No1)
   Allulose 6-phosphate + 1.2626e-08 prot_P32719 => D-Fructose 6-phosphate  (cytosol)
   Genes: alsE

1531. Allose 6-phosphate isomerase (reversible) (No1)
   Allulose 6-phosphate + 1.3228e-07 prot_P37351 => D-Allose 6-phosphate  (cytosol)
   Genes: rpiB

1532. Allose 6-phosphate isomerase (No1)
   D-Allose 6-phosphate + 1.3228e-07 prot_P37351 => Allulose 6-phosphate  (cytosol)
   Genes: rpiB

1533. Mannose 6-phosphate phosphatase (arm)
   H2O + D-Mannose 6-phosphate => pmet_MN6PP  (cytosol)
   Genes: yidA or ybiV or hxpB or yigL

1534. Mannose 6-phosphate phosphatase (No1)
   1.445e-05 prot_P0A8Y5 + pmet_MN6PP => Phosphate + D-Mannose  (cytosol)
   Genes: yidA

1535. Mannose 6-phosphate phosphatase (No2)
   1.445e-05 prot_P75792 + pmet_MN6PP => Phosphate + D-Mannose  (cytosol)
   Genes: ybiV

1536. Mannose 6-phosphate phosphatase (No3)
   pmet_MN6PP + 1.445e-05 prot_P77247 => Phosphate + D-Mannose  (cytosol)
   Genes: hxpB

1537. Mannose 6-phosphate phosphatase (No4)
   1.445e-05 prot_P27848 + pmet_MN6PP => Phosphate + D-Mannose  (cytosol)
   Genes: yigL

1538. Phosphomannomutase (reversible) (No1)
   D-Mannose 6-phosphate + 2.0591e-06 prot_P24175 => D-Mannose 1-phosphate  (cytosol)
   Genes: cpsG

1539. Phosphomannomutase (No1)
   D-Mannose 1-phosphate + 6.3131e-05 prot_P24175 => D-Mannose 6-phosphate  (cytosol)
   Genes: cpsG

1540. Mannose-1-phosphate guanylyltransferase (GDP) (No1)
   H+ + D-Mannose 1-phosphate + GDP C10H12N5O11P2 + 1.418e-06 prot_P24174 => Phosphate + GDP-D-mannose  (cytosol)
   Genes: cpsB

1541. GDP-D-mannose dehydratase (No1)
   GDP-D-mannose + 5.5556e-05 prot_P0AC88 => H2O + GDP-4-dehydro-6-deoxy-D-mannose  (cytosol)
   Genes: gmd

1542. GDP-4-dehydro-6-deoxy-D-mannose epimerase (No1)
   GDP-4-dehydro-6-deoxy-D-mannose + 0.00037037 prot_P32055 => GDP-4-oxo-L-fucose  (cytosol)
   Genes: fcl

1543. GDP-4-oxo-L-fucose reductase (No1)
   H+ + GDP-4-oxo-L-fucose + NADPH + 0.00037037 prot_P32055 => NADP + GDP-L-fucose  (cytosol)
   Genes: fcl

1544. GDP-mannose mannosyl hydrolase (No1)
   GDP-D-mannose + H2O + 1.8618e-07 prot_P32056 => H+ + GDP C10H12N5O11P2 + D-Mannose  (cytosol)
   Genes: gmm

1545. GDP-mannose phyrophosphatase (No1)
   GDP-D-mannose + H2O + 1.8618e-07 prot_P37128 => 2 H+ + D-Mannose 1-phosphate + GMP C10H12N5O8P  (cytosol)
   Genes: nudK

1546. Transketolase (No2)
   2.2806e-06 prot_P33570 + pmet_TKT2 => Glyceraldehyde 3-phosphate + D-Fructose 6-phosphate  (cytosol)
   Genes: tktB

1547. L-fuculose 1-phosphate aldolase (No2)
   pmet_FCLPA + 1.462e-05 prot_P0AB87 => Dihydroxyacetone phosphate + L-Lactaldehyde  (cytosol)
   Genes: fucA

1548. L-fuculose 1-phosphate aldolase (reversible) (No2)
   1.4393e-05 prot_P0AB87 + pmet_FCLPA_REV => L-Fuculose 1-phosphate  (cytosol)
   Genes: fucA

1549. Tagatose-bisphosphate aldolase (No2)
   pmet_TGBPA + 1.1431e-05 prot_P0C8J6 + 1.1431e-05 prot_P0C8J8 => Dihydroxyacetone phosphate + Glyceraldehyde 3-phosphate  (cytosol)
   Genes: gatZ and gatY

1550. Tagatose-bisphosphate aldolase (reversible) (No2)
   1.1431e-05 prot_P0C8J6 + 1.1431e-05 prot_P0C8J8 + pmet_TGBPA_REV => D-Tagatose 1,6-biphosphate  (cytosol)
   Genes: gatZ and gatY

1551. Fructose-bisphosphate aldolase (No2)
   pmet_FBA + 1.9562e-05 prot_P0A991 => Dihydroxyacetone phosphate + Glyceraldehyde 3-phosphate  (cytosol)
   Genes: fbaB

1552. Phosphofructokinase (No2)
   pmet_PFK + 4.4803e-06 prot_P06999 => H+ + ADP + D-Fructose 1,6-bisphosphate  (cytosol)
   Genes: pfkB

1553. D-fructose 6-phosphate phosphatase (No2)
   9.8608e-05 prot_P0A8Y5 + pmet_F6PP => D-Fructose + Phosphate  (cytosol)
   Genes: yidA

1554. D-fructose 6-phosphate phosphatase (No3)
   9.8608e-05 prot_P75792 + pmet_F6PP => D-Fructose + Phosphate  (cytosol)
   Genes: ybiV

1555. D-fructose 6-phosphate phosphatase (No4)
   2.6455e-06 prot_P77475 + pmet_F6PP => D-Fructose + Phosphate  (cytosol)
   Genes: yqaB

1556. D-fructose 6-phosphate phosphatase (No5)
   9.8608e-05 prot_P27848 + pmet_F6PP => D-Fructose + Phosphate  (cytosol)
   Genes: yigL

1557. Phosphoglucosamine mutase (reversible) (No1)
   D-Glucosamine 6-phosphate + 3.5162e-05 prot_P31120 => D-Glucosamine 1-phosphate  (cytosol)
   Genes: glmM

1558. Phosphoglucosamine mutase (No1)
   D-Glucosamine 1-phosphate + 3.5162e-05 prot_P31120 => D-Glucosamine 6-phosphate  (cytosol)
   Genes: glmM

1559. Fructose-bisphosphatase (No2)
   pmet_FBP + 1.0684e-05 prot_P0A993 => Phosphate + D-Fructose 6-phosphate  (cytosol)
   Genes: fbp

1560. Fructose-bisphosphatase (No3)
   pmet_FBP + 1.0684e-05 prot_P0A9C9 => Phosphate + D-Fructose 6-phosphate  (cytosol)
   Genes: glpX

1561. Fructose-bisphosphatase (No4)
   pmet_FBP + 0.00018643 prot_P0A8Y5 => Phosphate + D-Fructose 6-phosphate  (cytosol)
   Genes: yidA

1562. Fructose-bisphosphate aldolase (reversible) (No2)
   0.13889 prot_P0A991 + pmet_FBA_REV => D-Fructose 1,6-bisphosphate  (cytosol)
   Genes: fbaB

1563. Alcohol dehydrogenase (glycerol) (No2)
   1.6876e-07 prot_P0A9Q7 + pmet_ALCD19 => NAD+ + Glycerol  (cytosol)
   Genes: adhE

1564. Phosphoglycerate dehydrogenase (No1)
   3-Phospho-D-glycerate + NAD+ + 2.0576e-05 prot_P0A9T0 => H+ + NADH + 3-Phosphohydroxypyruvate  (cytosol)
   Genes: serA

1565. 3-phosphohydroxypyruvate phosphatase (No1)
   H2O + 3-Phosphohydroxypyruvate + 1.8618e-07 prot_P43337 => Phosphate + Hydroxypyruvate  (cytosol)
   Genes: nudL

1566. Hydroxypyruvate reductase (NADPH) (arm)
   H+ + Hydroxypyruvate + NADPH => pmet_HPYRRy  (cytosol)
   Genes: ghrA or ghrB

1567. Hydroxypyruvate reductase (NADPH) (No1)
   9.2593e-10 prot_P75913 + pmet_HPYRRy => NADP + (R)-Glycerate  (cytosol)
   Genes: ghrA

1568. Glycerate kinase (No1)
   ATP + (R)-Glycerate + 7.9365e-07 prot_P77364 => H+ + 3-Phospho-D-glycerate + ADP  (cytosol)
   Genes: glxK

1569. Phosphoglycerate mutase (reversible) (arm)
   3-Phospho-D-glycerate => pmet_PGM_REV  (cytosol)
   Genes: gpmA or gpmM

1570. Phosphoglycerate mutase (reversible) (No1)
   8.6806e-08 prot_P62707 + pmet_PGM_REV => D-Glycerate 2-phosphate  (cytosol)
   Genes: gpmA

1571. Phosphoglycerate mutase (arm)
   D-Glycerate 2-phosphate => pmet_PGM  (cytosol)
   Genes: gpmA or gpmM

1572. Phosphoglycerate mutase (No1)
   pmet_PGM + 2.3874e-06 prot_P62707 => 3-Phospho-D-glycerate  (cytosol)
   Genes: gpmA

1573. Phosphoglycerate mutase (No2)
   pmet_PGM + 2.7233e-06 prot_P37689 => 3-Phospho-D-glycerate  (cytosol)
   Genes: gpmM

1574. Phosphoglycerate mutase (reversible) (No2)
   2.7233e-06 prot_P37689 + pmet_PGM_REV => D-Glycerate 2-phosphate  (cytosol)
   Genes: gpmM

1575. Tartronate semialdehyde reductase (reversible) (arm)
   NAD+ + (R)-Glycerate => pmet_TRSARr_REV  (cytosol)
   Genes: glxR or garR

1576. Tartronate semialdehyde reductase (reversible) (No1)
   1.1431e-06 prot_P77161 + pmet_TRSARr_REV => H+ + 2-Hydroxy-3-oxopropanoate + NADH  (cytosol)
   Genes: glxR

1577. Hydroxypyruvate isomerase (reversible) (No1)
   2-Hydroxy-3-oxopropanoate + 2.0126e-08 prot_P30147 => Hydroxypyruvate  (cytosol)
   Genes: hyi

1578. Hydroxypyruvate reductase (NADH) (arm)
   H+ + Hydroxypyruvate + NADH => pmet_HPYRRx  (cytosol)
   Genes: ghrA or ghrB

1579. Hydroxypyruvate reductase (NADH) (No1)
   1.2626e-09 prot_P75913 + pmet_HPYRRx => NAD+ + (R)-Glycerate  (cytosol)
   Genes: ghrA

1580. Hydroxypyruvate reductase (NADH) (No2)
   1.2626e-09 prot_P37666 + pmet_HPYRRx => NAD+ + (R)-Glycerate  (cytosol)
   Genes: ghrB

1581. Hydroxypyruvate isomerase (No1)
   Hydroxypyruvate + 2.0126e-08 prot_P30147 => 2-Hydroxy-3-oxopropanoate  (cytosol)
   Genes: hyi

1582. Tartronate semialdehyde reductase (reversible) (No2)
   1.1431e-06 prot_P0ABQ2 + pmet_TRSARr_REV => H+ + 2-Hydroxy-3-oxopropanoate + NADH  (cytosol)
   Genes: garR

1583. Hydroxypyruvate reductase (NADPH) (No2)
   9.2593e-10 prot_P37666 + pmet_HPYRRy => NADP + (R)-Glycerate  (cytosol)
   Genes: ghrB

1584. Fructose 6-phosphate aldolase (No2)
   pmet_F6PA + 1.0808e-05 prot_P32669 => Glyceraldehyde 3-phosphate + Dihydroxyacetone  (cytosol)
   Genes: fsaB

1585. Fructose 6-phosphate aldolase (reversible) (No2)
   5.3316e-07 prot_P32669 + pmet_F6PA_REV => D-Fructose 6-phosphate  (cytosol)
   Genes: fsaB

1586. Nitrite Reductase (NADH) (No1)
   5 H+ + Nitrite + 3 NADH + 2.9677e-06 prot_P08201 + 2.9677e-06 prot_P0A9I8 => 3 NAD+ + Ammonium + 2 H2O  (cytosol)
   Genes: nirD and nirB

1587. Nitrate reductase (Menaquinol-8) (periplasm) (No2)
   pmet_NO3R2pp [cytosol] + 7.3099e-05 prot_P09152 [cytosol] + 7.3099e-05 prot_P0AF26 [cytosol] + 7.3099e-05 prot_P11349 [cytosol] + 7.3099e-05 prot_P11350 [cytosol] => 2 H+ [periplasm] + H2O [cytosol] + Menaquinone 8 [cytosol] + Nitrite [cytosol]
   Genes: narJ and narG and narI and narH

1588. NADH dehydrogenase (menaquinone-8 & 0 protons) (No2)
   2.3742e-07 prot_P00393 + pmet_NADH10 => NAD+ + Menaquinol 8  (cytosol)
   Genes: ndh

1589. NADH dehydrogenase (menaquinone-8 & 0 protons) (No3)
   1.0684e-05 prot_P0AGE6 + pmet_NADH10 => NAD+ + Menaquinol 8  (cytosol)
   Genes: yieF

1590. NADH dehydrogenase (menaquinone-8 & 0 protons) (No4)
   3.1211e-05 prot_P0A8G6 + pmet_NADH10 => NAD+ + Menaquinol 8  (cytosol)
   Genes: wrbA

1591. Trimethylamine N-oxide reductase (menaquinol 8) (No2)
   6.5206e-07 prot_P0AAJ1 + 6.5206e-07 prot_P76173 + 6.5206e-07 prot_P77374 + 6.5206e-07 prot_P77783 + pmet_TMAOR1 => H2O + Trimethylamine + Menaquinone 8  (cytosol)
   Genes: ynfF and ynfG and ynfH and ynfE

1592. NADH dehydrogenase (demethylmenaquinone-8 & 0 protons) (No2)
   pmet_NADH9 + 2.3742e-07 prot_P00393 => NAD+ + 2-Demethylmenaquinol 8  (cytosol)
   Genes: ndh

1593. NADH dehydrogenase (demethylmenaquinone-8 & 0 protons) (No3)
   pmet_NADH9 + 3.1211e-05 prot_P0A8G6 => NAD+ + 2-Demethylmenaquinol 8  (cytosol)
   Genes: wrbA

1594. NADH dehydrogenase (demethylmenaquinone-8 & 0 protons) (No4)
   pmet_NADH9 + 1.0684e-05 prot_P0AGE6 => NAD+ + 2-Demethylmenaquinol 8  (cytosol)
   Genes: yieF

1595. Hydrogenase (Demethylmenaquinone-8: 2 protons) (periplasm) (arm)
   2 H+ + 2-Demethylmenaquinone 8 + Hydrogen => pmet_HYD3pp  (cytosol)
   Genes: (hyaC and hyaB and hyaA) or (hybA and hybC and hybO and hybB)

1596. NADH dehydrogenase (demethylmenaquinone-8 & 3 protons) (periplasm) (No1)
   4 H+ [cytosol] + 2-Demethylmenaquinone 8 [cytosol] + NADH [cytosol] + 1.8519e-07 prot_P0AFC3 [cytosol] + 1.8519e-07 prot_P0AFC7 [cytosol] + 1.8519e-07 prot_P0AFD1 [cytosol] + 1.8519e-07 prot_P0AFD4 [cytosol] + 1.8519e-07 prot_P0AFD6 [cytosol] + 1.8519e-07 prot_P0AFE0 [cytosol] + 1.8519e-07 prot_P0AFE4 [cytosol] + 1.8519e-07 prot_P0AFE8 [cytosol] + 1.8519e-07 prot_P0AFF0 [cytosol] + 1.8519e-07 prot_P31979 [cytosol] + 1.8519e-07 prot_P33599 [cytosol] + 1.8519e-07 prot_P33602 [cytosol] + 1.8519e-07 prot_P33607 [cytosol] => 3 H+ [periplasm] + NAD+ [cytosol] + 2-Demethylmenaquinol 8 [cytosol]
   Genes: nuoJ and nuoI and nuoB and nuoA and nuoH and nuoM and nuoK and nuoF and nuoL and nuoN and nuoG and nuoC and nuoE

1597. Guanine phosphoribosyltransferase (No2)
   2.4802e-06 prot_P0A9M5 + pmet_GUAPRT => Diphosphate + GMP C10H12N5O8P  (cytosol)
   Genes: gpt

1598. Purine-nucleoside phosphorylase (Guanosine) (No2)
   2.648e-06 prot_P0ABP8 + pmet_PUNP3 => Alpha-D-Ribose 1-phosphate + Guanine  (cytosol)
   Genes: deoD

1599. 5'-nucleotidase (GMP) (No2)
   3.6695e-07 prot_P0A840 + pmet_NTD9 => Phosphate + Guanosine  (cytosol)
   Genes: umpG

1600. 5'-nucleotidase (GMP) (No3)
   pmet_NTD9 + 3.6695e-07 prot_P64636 => Phosphate + Guanosine  (cytosol)
   Genes: yrfG

1601. 5'-nucleotidase (GMP) (No4)
   3.6695e-07 prot_P0AF24 + pmet_NTD9 => Phosphate + Guanosine  (cytosol)
   Genes: umpH

1602. N-acetyl-D-mannosamine transport via PTS  (periplasm) (No1)
   Phosphoenolpyruvate [cytosol] + N-Acetyl-D-mannosamine [periplasm] + 1.2995e-06 prot_P08839 [cytosol] + 1.2995e-06 prot_P0AA04 [cytosol] + 1.2995e-06 prot_P69797 [cytosol] + 1.2995e-06 prot_P69801 [cytosol] + 1.2995e-06 prot_P69805 [cytosol] => N-Acetyl-D-mannosamine 6-phosphate [cytosol] + Pyruvate [cytosol]
   Genes: manX and manY and ptsH and ptsI and manZ

1603. N-acetylmannosamine 6-phosphate epimerase (No1)
   N-Acetyl-D-mannosamine 6-phosphate + 1.2626e-08 prot_P0A761 => N-Acetyl-D-glucosamine 6-phosphate  (cytosol)
   Genes: nanE

1604. N-acetylglucosamine-6-phosphate deacetylase (No1)
   N-Acetyl-D-glucosamine 6-phosphate + H2O + 1.5694e-06 prot_P0AF18 => Acetate + D-Glucosamine 6-phosphate  (cytosol)
   Genes: nagA

1605. N-acetylmannosamine 6-phosphate epimerase (reversible) (No1)
   N-Acetyl-D-glucosamine 6-phosphate + 1.2626e-08 prot_P0A761 => N-Acetyl-D-mannosamine 6-phosphate  (cytosol)
   Genes: nanE

1606. L-ascorbate transport via PEP:Pyr PTS (periplasm) (No1)
   Phosphoenolpyruvate [cytosol] + L-Ascorbate [periplasm] + 1.2995e-06 prot_P08839 [cytosol] + 1.2995e-06 prot_P0AA04 [cytosol] + 1.2995e-06 prot_P39301 [cytosol] + 1.2995e-06 prot_P69820 [cytosol] + 1.2995e-06 prot_P69822 [cytosol] => L-ascorbate-6-phosphate [cytosol] + Pyruvate [cytosol]
   Genes: ptsI and ulaA and ulaC and ptsH and ulaB

1607. L-ascorbate 6-phosphate lactonase (No1)
   L-ascorbate-6-phosphate + H2O + 9.6084e-07 prot_P39300 => H+ + 3-keto-L-gulonate-6-phosphate  (cytosol)
   Genes: ulaG

1608. 3-keto-L-gulonate 6-phosphate decarboxylase (arm)
   H+ + 3-keto-L-gulonate-6-phosphate => pmet_KG6PDC  (cytosol)
   Genes: ulaD or sgbH

1609. 3-keto-L-gulonate 6-phosphate decarboxylase (No1)
   pmet_KG6PDC + 4.3403e-06 prot_P39304 => L-Xylulose 5-phosphate + CO2 CO2  (cytosol)
   Genes: ulaD

1610. L-xylulose 5-phosphate 3-epimerase (arm)
   L-Xylulose 5-phosphate => pmet_X5PL3E  (cytosol)
   Genes: ulaE or sgbU

1611. L-xylulose 5-phosphate 3-epimerase (No1)
   pmet_X5PL3E + 1.2626e-08 prot_P39305 => L-Ribulose 5-phosphate  (cytosol)
   Genes: ulaE

1612. L-xylulose 5-phosphate 3-epimerase (No2)
   pmet_X5PL3E + 1.2626e-08 prot_P37679 => L-Ribulose 5-phosphate  (cytosol)
   Genes: sgbU

1613. 3-keto-L-gulonate 6-phosphate decarboxylase (No2)
   pmet_KG6PDC + 4.3403e-06 prot_P37678 => L-Xylulose 5-phosphate + CO2 CO2  (cytosol)
   Genes: sgbH

1614. D-sorbitol transport via PEP:Pyr PTS (periplasm) (No1)
   Phosphoenolpyruvate [cytosol] + D-Sorbitol [periplasm] + 1.2995e-06 prot_P08839 [cytosol] + 1.2995e-06 prot_P0AA04 [cytosol] + 1.2995e-06 prot_P05706 [cytosol] + 1.2995e-06 prot_P56579 [cytosol] + 1.2995e-06 prot_P56580 [cytosol] => D-Sorbitol 6-phosphate [cytosol] + Pyruvate [cytosol]
   Genes: srlA and srlB and ptsI and srlE and ptsH

1615. Galactitol transport via PEP:Pyr PTS (periplasm) (No1)
   Phosphoenolpyruvate [cytosol] + Galactitol [periplasm] + 1.2995e-06 prot_P08839 [cytosol] + 1.2995e-06 prot_P0AA04 [cytosol] + 1.2995e-06 prot_P37188 [cytosol] + 1.2995e-06 prot_P69828 [cytosol] + 1.2995e-06 prot_P69831 [cytosol] => Galactitol 1-phosphate [cytosol] + Pyruvate [cytosol]
   Genes: gatB and ptsH and gatC and gatA and ptsI

1616. Galactitol-1-phosphate dehydrogenase (No1)
   NAD+ + Galactitol 1-phosphate + 9.6451e-07 prot_P0A9S3 => H+ + D-Tagatose 6-phosphate + NADH  (cytosol)
   Genes: gatD

1617. Phosphofructokinase (No1)
   D-Tagatose 6-phosphate + ATP + 4.4803e-06 prot_P0A796 => H+ + ADP + D-Tagatose 1,6-biphosphate  (cytosol)
   Genes: pfkA

1618. Galactitol-1-phosphate dehydrogenase (reversible) (No1)
   H+ + D-Tagatose 6-phosphate + NADH + 3.8052e-07 prot_P0A9S3 => NAD+ + Galactitol 1-phosphate  (cytosol)
   Genes: gatD

1619. D-mannose transport via PEP:Pyr PTS (periplasm) (No1)
   Phosphoenolpyruvate [cytosol] + D-Mannose [periplasm] + 1.2995e-06 prot_P08839 [cytosol] + 1.2995e-06 prot_P0AA04 [cytosol] + 1.2995e-06 prot_P69797 [cytosol] + 1.2995e-06 prot_P69801 [cytosol] + 1.2995e-06 prot_P69805 [cytosol] => D-Mannose 6-phosphate [cytosol] + Pyruvate [cytosol]
   Genes: ptsI and manY and manZ and manX and ptsH

1620. Fructose transport via PEP:Pyr PTS (f6p generating) (periplasm) (No1)
   Phosphoenolpyruvate [cytosol] + D-Fructose [periplasm] + 1.2995e-06 prot_P08839 [cytosol] + 1.2995e-06 prot_P0AA04 [cytosol] + 1.2995e-06 prot_P69797 [cytosol] + 1.2995e-06 prot_P69801 [cytosol] + 1.2995e-06 prot_P69805 [cytosol] => D-Fructose 6-phosphate [cytosol] + Pyruvate [cytosol]
   Genes: manZ and manX and manY and ptsI and ptsH

1621. D-glucosamine transport via PEP:Pyr PTS (periplasm) (No1)
   Phosphoenolpyruvate [cytosol] + D-Glucosamine [periplasm] + 1.2995e-06 prot_P08839 [cytosol] + 1.2995e-06 prot_P0AA04 [cytosol] + 1.2995e-06 prot_P69797 [cytosol] + 1.2995e-06 prot_P69801 [cytosol] + 1.2995e-06 prot_P69805 [cytosol] => D-Glucosamine 6-phosphate [cytosol] + Pyruvate [cytosol]
   Genes: manX and ptsI and ptsH and manZ and manY

1622. Chitobiose transport via PEP:Pyr PTS (periplasm) (No1)
   N,N'-diacetylchitobiose [periplasm] + Phosphoenolpyruvate [cytosol] + 1.2995e-06 prot_P08839 [cytosol] + 1.2995e-06 prot_P0AA04 [cytosol] + 1.2995e-06 prot_P17334 [cytosol] + 1.2995e-06 prot_P69791 [cytosol] + 1.2995e-06 prot_P69795 [cytosol] => Diacetylchitobiose-6-phosphate [cytosol] + Pyruvate [cytosol]
   Genes: ptsH and chbC and chbB and chbA and ptsI

1623. Chito-oligosaccharide mono-deacetylase (No1)
   Diacetylchitobiose-6-phosphate + H2O + 9.4162e-06 prot_P37794 => Acetate + N-monoacetylchitobiose 6'-phosphate  (cytosol)
   Genes: chbG

1624. Monoacetylchitobiose-6-phosphate hydrolase (No1)
   N-monoacetylchitobiose 6'-phosphate + H2O + 1.3808e-06 prot_P17411 => N-Acetyl-D-glucosamine 6-phosphate + D-Glucosamine  (cytosol)
   Genes: chbF

1625. Pyruvate kinase(3) (No1)
   Phosphoenolpyruvate + H+ + GDP C10H12N5O11P2 + 8.6697e-08 prot_P21599 => GTP + Pyruvate  (cytosol)
   Genes: pykA

1626. Pyruvate kinase(4) (No1)
   Phosphoenolpyruvate + H+ + CDP C9H12N3O11P2 + 8.6697e-08 prot_P21599 => CTP + Pyruvate  (cytosol)
   Genes: pykA

1627. CDP-diacylglycerol synthetase (n-C18:1) (No1)
   H+ + 1,2-dioctadec-11-enoyl-sn-glycerol 3-phosphate + CTP + 3.1141e-05 prot_P0ABG1 => Diphosphate + CDP-1,2-dioctadec-11-enoylglycerol  (cytosol)
   Genes: cdsA

1628. CDP-Diacylglycerol pyrophostatase (n-C18:1) (No1)
   H2O + CDP-1,2-dioctadec-11-enoylglycerol + 1.8618e-07 prot_P06282 => 2 H+ + 1,2-dioctadec-11-enoyl-sn-glycerol 3-phosphate + CMP C9H12N3O8P  (cytosol)
   Genes: cdh

1629. Phosphatidate phosphatase (n-C18:1) (No1)
   1,2-dioctadec-11-enoyl-sn-glycerol 3-phosphate + H2O + 9.5785e-07 prot_P0A924 => Phosphate + 1,2-Diacyl-sn-glycerol (dioctadec-11-enoyl, n-C18:1)  (cytosol)
   Genes: pgpB

1630. Diacylglycerol kinase (n-C18:1) (No1)
   ATP + 1,2-Diacyl-sn-glycerol (dioctadec-11-enoyl, n-C18:1) + 1.2077e-05 prot_P0ABN1 => H+ + 1,2-dioctadec-11-enoyl-sn-glycerol 3-phosphate + ADP  (cytosol)
   Genes: dgkA

1631. CDP-diacylglycerol synthetase (n-C18:0) (No1)
   H+ + CTP + 1,2-dioctadecanoyl-sn-glycerol 3-phosphate + 3.1141e-05 prot_P0ABG1 => CDP-1,2-dioctadecanoylglycerol + Diphosphate  (cytosol)
   Genes: cdsA

1632. CDP-Diacylglycerol pyrophostatase (n-C18:0) (No1)
   CDP-1,2-dioctadecanoylglycerol + H2O + 1.8618e-07 prot_P06282 => 2 H+ + 1,2-dioctadecanoyl-sn-glycerol 3-phosphate + CMP C9H12N3O8P  (cytosol)
   Genes: cdh

1633. Phosphatidate phosphatase (n-C18:0) (No1)
   H2O + 1,2-dioctadecanoyl-sn-glycerol 3-phosphate + 9.5785e-07 prot_P0A924 => Phosphate + 1,2-Diacyl-sn-glycerol (dioctadecanoyl, n-C18:0)  (cytosol)
   Genes: pgpB

1634. Diacylglycerol kinase (n-C18:0) (No1)
   ATP + 1,2-Diacyl-sn-glycerol (dioctadecanoyl, n-C18:0) + 1.2077e-05 prot_P0ABN1 => H+ + ADP + 1,2-dioctadecanoyl-sn-glycerol 3-phosphate  (cytosol)
   Genes: dgkA

1635. CDP-diacylglycerol synthetase (n-C14:1) (No1)
   H+ + 1,2-ditetradec-7-enoyl-sn-glycerol 3-phosphate + CTP + 3.1141e-05 prot_P0ABG1 => CDP-1,2-ditetradec-7-enoylglycerol + Diphosphate  (cytosol)
   Genes: cdsA

1636. CDP-Diacylglycerol pyrophostatase (n-C14:1) (No1)
   CDP-1,2-ditetradec-7-enoylglycerol + H2O + 1.8618e-07 prot_P06282 => 2 H+ + 1,2-ditetradec-7-enoyl-sn-glycerol 3-phosphate + CMP C9H12N3O8P  (cytosol)
   Genes: cdh

1637. Phosphatidate phosphatase (n-C14:1) (No1)
   1,2-ditetradec-7-enoyl-sn-glycerol 3-phosphate + H2O + 9.5785e-07 prot_P0A924 => Phosphate + 1,2-Diacyl-sn-glycerol (ditetradec-7-enoyl, n-C14:1)  (cytosol)
   Genes: pgpB

1638. Diacylglycerol kinase (n-C14:1) (No1)
   ATP + 1,2-Diacyl-sn-glycerol (ditetradec-7-enoyl, n-C14:1) + 1.2077e-05 prot_P0ABN1 => H+ + 1,2-ditetradec-7-enoyl-sn-glycerol 3-phosphate + ADP  (cytosol)
   Genes: dgkA

1639. CDP-diacylglycerol synthetase (n-C12:0) (No1)
   H+ + CTP + 1,2-didodecanoyl-sn-glycerol 3-phosphate + 3.1141e-05 prot_P0ABG1 => CDP-1,2-didodecanoylglycerol + Diphosphate  (cytosol)
   Genes: cdsA

1640. CDP-Diacylglycerol pyrophostatase (n-C12:0) (No1)
   CDP-1,2-didodecanoylglycerol + H2O + 1.8618e-07 prot_P06282 => 2 H+ + 1,2-didodecanoyl-sn-glycerol 3-phosphate + CMP C9H12N3O8P  (cytosol)
   Genes: cdh

1641. Phosphatidate phosphatase (n-C12:0) (No1)
   H2O + 1,2-didodecanoyl-sn-glycerol 3-phosphate + 9.5785e-07 prot_P0A924 => Phosphate + 1,2-Diacyl-sn-glycerol (didodecanoyl, n-C12:0)  (cytosol)
   Genes: pgpB

1642. Diacylglycerol kinase (n-C12:0) (No1)
   ATP + 1,2-Diacyl-sn-glycerol (didodecanoyl, n-C12:0) + 1.2077e-05 prot_P0ABN1 => H+ + ADP + 1,2-didodecanoyl-sn-glycerol 3-phosphate  (cytosol)
   Genes: dgkA

1643. Nucleoside-diphosphate kinase (ATP:CDP) (reversible) (arm)
   CTP + ADP => pmet_NDPK3_REV  (cytosol)
   Genes: ndk or adk

1644. Nucleoside-diphosphate kinase (ATP:CDP) (reversible) (No1)
   1.213e-06 prot_P0A763 + pmet_NDPK3_REV => ATP + CDP C9H12N3O11P2  (cytosol)
   Genes: ndk

1645. Cytidylate kinase (CMP) (reversible) (No1)
   ADP + CDP C9H12N3O11P2 + 2.5484e-06 prot_P0A6I0 => ATP + CMP C9H12N3O8P  (cytosol)
   Genes: cmk

1646. Nucleoside-diphosphate kinase (ATP:CDP) (reversible) (No2)
   3.5476e-07 prot_P69441 + pmet_NDPK3_REV => ATP + CDP C9H12N3O11P2  (cytosol)
   Genes: adk

1647. 2-Deoxy-D-glucose transport via PEP:Pyr PTS (periplasm) (No1)
   Phosphoenolpyruvate [cytosol] + 2 Deoxy D glucose C6H12O5 [periplasm] + 1.2995e-06 prot_P08839 [cytosol] + 1.2995e-06 prot_P0AA04 [cytosol] + 1.2995e-06 prot_P69797 [cytosol] + 1.2995e-06 prot_P69801 [cytosol] + 1.2995e-06 prot_P69805 [cytosol] => 2 Deoxy D glucose 6 phosphate C6H11O8P [cytosol] + Pyruvate [cytosol]
   Genes: ptsI and manX and ptsH and manZ and manY

1648. 2 deoxyglucose 6 phosphatase (arm)
   2 Deoxy D glucose 6 phosphate C6H11O8P + H2O => pmet_2DOXG6PP  (cytosol)
   Genes: hxpA or yigL or hxpB or cof

1649. 2 deoxyglucose 6 phosphatase (No1)
   1.445e-05 prot_P77625 + pmet_2DOXG6PP => Phosphate + 2 Deoxy D glucose C6H12O5  (cytosol)
   Genes: hxpA

1650. 2 deoxyglucose 6 phosphatase (No2)
   1.445e-05 prot_P27848 + pmet_2DOXG6PP => Phosphate + 2 Deoxy D glucose C6H12O5  (cytosol)
   Genes: yigL

1651. 2 deoxyglucose 6 phosphatase (No3)
   1.445e-05 prot_P77247 + pmet_2DOXG6PP => Phosphate + 2 Deoxy D glucose C6H12O5  (cytosol)
   Genes: hxpB

1652. 2 deoxyglucose 6 phosphatase (No4)
   1.8618e-07 prot_P46891 + pmet_2DOXG6PP => Phosphate + 2 Deoxy D glucose C6H12O5  (cytosol)
   Genes: cof

1653. Enolase (reversible) (No1)
   Phosphoenolpyruvate + H2O + 1.7956e-05 prot_P0A6P9 => D-Glycerate 2-phosphate  (cytosol)
   Genes: eno

1654. Tartronate semialdehyde reductase (No2)
   pmet_TRSARr + 1.1431e-06 prot_P0ABQ2 => NAD+ + (R)-Glycerate  (cytosol)
   Genes: garR

1655. Dimethyl sulfoxide reductase (Menaquinol 8) (No2)
   pmet_DMSOR1 + 5.9102e-07 prot_P18775 + 5.9102e-07 prot_P18776 + 5.9102e-07 prot_P18777 => H2O + Dimethyl sulfide + Menaquinone 8  (cytosol)
   Genes: dmsC and dmsB and dmsA

1656. Ornithine carbamoyltransferase (reversible) (arm)
   H+ + L-Citrulline + Phosphate => pmet_OCBT_REV  (cytosol)
   Genes: argI or argF

1657. Ornithine carbamoyltransferase (reversible) (No1)
   3.0864e-06 prot_P04391 + pmet_OCBT_REV => Carbamoyl phosphate + Ornithine  (cytosol)
   Genes: argI

1658. Ornithine Decarboxylase (arm)
   H+ + Ornithine => pmet_ORNDC  (cytosol)
   Genes: speC or speF

1659. Ornithine Decarboxylase (No1)
   pmet_ORNDC + 8.1699e-05 prot_P21169 => Putrescine + CO2 CO2  (cytosol)
   Genes: speC

1660. Ornithine Decarboxylase (No2)
   pmet_ORNDC + 8.1699e-05 prot_P24169 => Putrescine + CO2 CO2  (cytosol)
   Genes: speF

1661. Ornithine carbamoyltransferase (reversible) (No2)
   3.0864e-06 prot_P06960 + pmet_OCBT_REV => Carbamoyl phosphate + Ornithine  (cytosol)
   Genes: argF

1662. Ornithine carbamoyltransferase (No2)
   pmet_OCBT + 8.1699e-08 prot_P06960 => H+ + L-Citrulline + Phosphate  (cytosol)
   Genes: argF

1663. Acetylornithine transaminase (reversible) (No2)
   5.9102e-05 prot_P77581 + pmet_ACOTA_REV => 2-Oxoglutarate + N2-Acetyl-L-ornithine  (cytosol)
   Genes: astC

1664. Acetylornithine transaminase (reversible) (No3)
   3.8134e-05 prot_P18335 + pmet_ACOTA_REV => 2-Oxoglutarate + N2-Acetyl-L-ornithine  (cytosol)
   Genes: argD

1665. Acetylornithine transaminase (reversible) (No4)
   5.8603e-06 prot_P50457 + pmet_ACOTA_REV => 2-Oxoglutarate + N2-Acetyl-L-ornithine  (cytosol)
   Genes: puuE

1666. Acetylornithine transaminase (No2)
   5.9102e-05 prot_P77581 + pmet_ACOTA => N-Acetyl-L-glutamate 5-semialdehyde + L-Glutamate  (cytosol)
   Genes: astC

1667. Acetylornithine transaminase (No3)
   0.00017921 prot_P18335 + pmet_ACOTA => N-Acetyl-L-glutamate 5-semialdehyde + L-Glutamate  (cytosol)
   Genes: argD

1668. Acetylornithine transaminase (No4)
   5.8603e-06 prot_P50457 + pmet_ACOTA => N-Acetyl-L-glutamate 5-semialdehyde + L-Glutamate  (cytosol)
   Genes: puuE

1669. Glutamate dehydrogenase (NADP) (No2)
   pmet_GLUDy + 7.9517e-07 prot_P09831 + 7.9517e-07 prot_P09832 => H+ + 2-Oxoglutarate + Ammonium + NADPH  (cytosol)
   Genes: gltD and gltB

1670. Phenylalanine transaminase (No2)
   2.3148e-07 prot_P04693 + pmet_PHETA1 => Phenylpyruvate + L-Glutamate  (cytosol)
   Genes: tyrB

1671. Phenylalanine transaminase (No3)
   9.5785e-05 prot_P0AB80 + pmet_PHETA1 => Phenylpyruvate + L-Glutamate  (cytosol)
   Genes: ilvE